Redox cofactors in an organism or community that the file does not name
Subsystem of Model Exported from COBRA Toolbox (emilpaulitz/PCM), a genome-scale metabolic model of an organism or community that the file does not name. It holds 3 reactions and 2 genes.

1. Alternative NAD(P)H-ubiquinone oxidoreductase C1, EC 1.10.3.11
   O2, oxygen + 2 Plastoquinol-9 + 99.3663 prot_G00927 -> 2 H2O, water + 2 Plastoquinone-9  (chloroplast)
   Genes: ATIshikawa_4G29890

2. Alternative NAD(P)H-ubiquinone oxidoreductase C1, EC 1.6.5.9
   NADH + H+, proton + Plastoquinone-9 + 426.129 prot_G01246 -> Plastoquinol-9 + NAD+  (chloroplast)
   Genes: ATIshikawa_5G17400

3. Alternative NAD(P)H-ubiquinone oxidoreductase C1, EC 1.6.5.9
   NADPH + H+, proton + Plastoquinone-9 + 426.129 prot_G01246 -> NADP+ + Plastoquinol-9  (chloroplast)
   Genes: ATIshikawa_5G17400

Genes: ATIshikawa_4G29890, ATIshikawa_5G17400